Cardiolipin Biosynthesis CL(20:5(5Z,8Z,11Z,14Z,17Z)/16:1(9Z)/16:0/16:0) (SMP0316583)

Organism: Mus musculus
Category: Metabolite Pathway / Metabolic

Summary:
Cardiolipin (CL) is an important component of the inner mitochondrial membrane where it constitutes about 20% of the total lipid composition. It is essential for the optimal function of numerous enzymes that are involved in mitochondrial energy metabolism (Wikipedia). Cardiolipin biosynthesis occurs mainly in the mitochondria, but there also exists an alternative synthesis route for CDP-diacylglycerol that takes place in the endoplasmic reticulum. This second route may supplement this pathway. All membrane-localized enzymes are coloured dark green in the image. First, dihydroxyacetone phosphate (or glycerone phosphate) from glycolysis is used by the cytosolic enzyme glycerol-3-phosphate dehydrogenase [NAD(+)] to synthesize sn-glycerol 3-phosphate. Second, the mitochondrial outer membrane enzyme glycerol-3-phosphate acyltransferase esterifies an acyl-group to the sn-1 position of sn-glycerol 3-phosphate to form 1-acyl-sn-glycerol 3-phosphate (lysophosphatidic acid or LPA). Third, the enzyme 1-acyl-sn-glycerol-3-phosphate acyltransferase converts LPA into phosphatidic acid (PA or 1,2-diacyl-sn-glycerol 3-phosphate) by esterifying an acyl-group to the sn-2 position of the glycerol backbone. PA is then transferred to the inner mitochondrial membrane to continue cardiolipin synthesis. Fourth, magnesium-dependent phosphatidate cytidylyltransferase catalyzes the conversion of PA into CDP-diacylglycerol. Fifth, CDP-diacylglycerol--glycerol-3-phosphate 3-phosphatidyltransferase synthesizes phosphatidylglycerophosphate (PGP). Sixth, phosphatidylglycerophosphatase and protein-tyrosine phosphatase dephosphorylates PGP to form phosphatidylglycerol (PG). Last, cardiolipin synthase catalyzes the synthesis of cardiolipin by transferring a phosphatidyl group from a second CDP-diacylglycerol to PG. It requires a divalent metal cation cofactor.

Reactions among these elements:
1. Dihydroxyacetone phosphate + NADH => Glycerol 3-phosphate + NAD; enzyme: Glycerol-3-phosphate dehydrogenase [NAD(+)], cytoplasmic (Gpd1)
2. Eicosapentaenoyl-CoA + Glycerol 3-phosphate => Coenzyme A + LysoPA(20:5(5Z,8Z,11Z,14Z,17Z)/0:0); enzyme: Glycerol-3-phosphate acyltransferase (Gpam)

Proteins:
Glycerol-3-phosphate dehydrogenase [NAD(+)], cytoplasmic (Gpd1, P13707); Glycerol-3-phosphate dehydrogenase [NAD(+)], cytoplasmic (Gpd1, Q5DTS5); 1-Acyl-sn-glycerol-3-phosphate acyltransferase epsilon (Agpat5, Q9D1E8); 1-acyl-sn-glycerol-3-phosphate acyltransferase epsilon (Agpat5, Q8CGN6); Phosphatidate cytidylyltransferase 2 (Cds2, Q99L43); Phosphatidate cytidylyltransferase 2 (Cds2, Q6NSU1); CDP-diacylglycerol--glycerol-3-phosphate 3-phosphatidyltransferase, mitochondrial (Pgs1, Q8BHF7); CDP-diacylglycerol--glycerol-3-phosphate 3-phosphatidyltransferase, mitochondrial (Pgs1, Q8R4R7); Phosphatidylglycerophosphatase and protein-tyrosine phosphatase 1 (Ptpmt1, Q66GT5); Phosphatidylglycerophosphatase and protein-tyrosine phosphatase 1 (Ptpmt1, Q9D622); Glycerol-3-phosphate acyltransferase; Cardiolipin synthase

Genes in the diagram:
Gpam, Crls1

Metabolites:
CDP-DG(16:0/16:0); Coenzyme A; Cytidine monophosphate; Cytidine triphosphate; Dihydroxyacetone phosphate; Eicosapentaenoyl-CoA; Glycerol 3-phosphate; Hydrogen Ion; LysoPA(20:5(5Z,8Z,11Z,14Z,17Z)/0:0); NAD; NADH; PA(20:5(5Z,8Z,11Z,14Z,17Z)/16:1(9Z)); Palmitoleyl-CoA; PG(16:0/16:0); Phosphate; Pyrophosphate; Water

References:
PMID 3027100, PMID 3755721, PMID 3015943, PMID 1721057, PMID 16682971, PMID 16141072